L_lactis_310 (DriesClose/Validation-PaRMMoSaHN): UDP-N-acetylmuramoyl-pentapeptide biosynthesis III (meso-diaminopimelate containing)
Organism: an organism or community that the file does not name
8 reactions and 7 genes.

1. Phosphoenolpyruvate:UDP-N-acetyl-D-glucosamine 1-carboxyvinyl-transferase (rxn00461_c0), EC 2.5.1.7
   Phosphoenolpyruvate + UDP-N-acetylglucosamine → Phosphate + UDP-N-acetylglucosamine enolpyruvate  (cytosol)
   Genes: MAHDIM_02205 or MAHDIM_03020
   KEGG R00660; MetaNetX MNXR105032

2. UDP-N-acetylmuramate:NADP+ oxidoreductase (rxn02284_c0), EC 1.3.1.98, 1.1.1.158
   H+ + NADH + UDP-N-acetylglucosamine enolpyruvate → NAD + UDP-MurNAc  (cytosol)
   Genes: MAHDIM_06615
   MetaNetX MNXR108012

3. UDP-N-acetylmuramate:L-alanine ligase (ADP-forming) (rxn02286_c0), EC 6.3.2.8
   ATP + L-Alanine + UDP-MurNAc → Phosphate + H+ + ADP + UDP-N-acetylmuramoyl-L-alanine  (cytosol)
   Genes: MAHDIM_11720
   MetaNetX MNXR105039

4. UDP-N-acetylmuramate:NADP+ oxidoreductase (rxn02285_c0), EC 1.3.1.98, 1.1.1.158
   H+ + NADPH + UDP-N-acetylglucosamine enolpyruvate → NADP + UDP-MurNAc  (cytosol)
   Genes: MAHDIM_06615
   MetaNetX MNXR105041

5. D-AlanineD-Alanine ligase (ADP-forming) (rxn00851_c0), EC 6.3.2.4
   ATP + 2 D-Alanine → Phosphate + H+ + ADP + Ala-Ala  (cytosol)
   Genes: MAHDIM_02355
   KEGG R01150; MetaNetX MNXR95678

6. UDP-N-acetylmuramoyl-L-alanyl-D-glutamyl-L-lysine:alanyl-D-alanine ligase (ADP-forming) (rxn03140_c0), EC 6.3.2.10
   ATP + Ala-Ala + UDP-N-acetylmuramoyl-L-alanyl-D-glutamyl-L-lysine → Phosphate + H+ + ADP + UDP-N-acetylmuramoyl-L-alanyl-D-glutamyl-L-lysyl-D-alanyl-D-alanine  (cytosol)
   Genes: MAHDIM_02360

7. UDP-N-acetylmuramoyl-L-alanyl-D-glutamyl-meso-2,6-diaminoheptanedioate:D-alanyl-D-alanine ligase(ADP-forming) (rxn03164_c0), EC 6.3.2.10
   ATP + Ala-Ala + UDP-N-acetylmuramoyl-L-alanyl-D-gamma-glutamyl-meso-2-6-diaminopimelate → Phosphate + H+ + ADP + UDP-N-acetylmuramoyl-L-alanyl-D-glutamyl-6-carboxy-L-lysyl-D-alanyl- D-alanine  (cytosol)
   Genes: MAHDIM_02360
   KEGG R04617; MetaNetX MNXR109004

8. UDP-N-acetylmuramoyl-L-alanyl-D-glutamate:(L)-meso-2,6-diaminoheptanedioate gamma-ligase (ADP-forming) (rxn02011_c0), EC 6.3.2.13
   ATP + meso-2,6-Diaminopimelate + UDP-N-acetylmuramoyl-L-alanyl-D-glutamate → Phosphate + H+ + ADP + UDP-N-acetylmuramoyl-L-alanyl-D-gamma-glutamyl-meso-2-6-diaminopimelate  (cytosol)
   Genes: MAHDIM_10240
   KEGG R02788; MetaNetX MNXR107722

Genes: MAHDIM_02205, MAHDIM_03020, MAHDIM_02355, MAHDIM_10240, MAHDIM_06615, MAHDIM_11720, MAHDIM_02360